D-sorbitol degradation I in Phenylobacterium zucineum
Subsystem of Phenylobacterium-zucineum (paromita98/RECONSTRUCTION-OF-GENOME-SCALE-METABOLIC-MODEL), a genome-scale metabolic model of Phenylobacterium zucineum. It holds 5 reactions and 1 gene.

reaction | equation | compartment | EC | gene rule | PMID
D-Glucitol:NAD+ 2-oxidoreductase | NAD + Sorbitol <=> H+ + NADH + D-Fructose | cytosol | 1.1.1.14 | - | -
ATP:D-fructose 6-phosphotransferase | ATP + D-Fructose => H+ + ADP + D-fructose-6-phosphate | cytosol | 2.7.1.4 | NC_011144_1_1485129_1484275 | -
ATP:D-fructose 6-phosphotransferase | ATP + D-Fructose => H+ + ADP + 6-O-phosphonato-beta-D-fructofuranose | cytosol | 2.7.1.4 | NC_011144_1_1485129_1484275 | -
L-iditol:NAD+ 2-oxidoreductase | NAD + L-Iditol <=> H+ + NADH + L-Sorbose | cytosol | 1.1.1.14 | - | -
ATP:D-fructose 6-phosphotransferase | ATP + FRUCTOSE => H+ + ADP + 6-O-phosphonato-beta-D-fructofuranose | cytosol | 2.7.1.4 | NC_011144_1_1485129_1484275 | -